# Cardiolipin Biosynthesis CL(13:0/i-15:0/16:0/18:0) (SMP0197738)

Organism: Homo sapiens
Category: Metabolite Pathway / Metabolic

## Reactions among these elements
1. Dihydroxyacetone phosphate + NADH => Glycerol 3-phosphate + NAD; catalyst: Glycerol-3-phosphate dehydrogenase [NAD(+)], cytoplasmic (GPD1)

## Proteins
Glycerol-3-phosphate dehydrogenase [NAD(+)], cytoplasmic (GPD1, P21695); 1-Acyl-sn-glycerol-3-phosphate acyltransferase epsilon (AGPAT5, Q9NUQ2); Phosphatidate cytidylyltransferase 2 (CDS2, O95674); CDP-diacylglycerol--glycerol-3-phosphate 3-phosphatidyltransferase, mitochondrial (PGS1, Q32NB8); Phosphatidylglycerophosphatase and protein-tyrosine phosphatase 1 (PTPMT1, Q8WUK0); Cardiolipin synthase (CRLS1, Q9UJA2); Glycerol-3-phosphate acyltransferase

## Genes in the diagram
GPAM

## Metabolites
CDP-DG(16:0/18:0); Coenzyme A; Cytidine monophosphate; Cytidine triphosphate; Dihydroxyacetone phosphate; Glycerol 3-phosphate; Hydrogen Ion; Isopentadecanoyl-CoA; NAD; NADH; PG(16:0/16:0); Phosphate; Pyrophosphate; Tridecanoyl-CoA; Water

## Summary
Cardiolipin (CL) is an important component of the inner mitochondrial membrane where it constitutes about 20% of the total lipid composition. It is essential for the optimal function of numerous enzymes that are involved in mitochondrial energy metabolism (Wikipedia). Cardiolipin biosynthesis occurs mainly in the mitochondria, but there also exists an alternative synthesis route for CDP-diacylglycerol that takes place in the endoplasmic reticulum. This second route may supplement this pathway. All membrane-localized enzymes are coloured dark green in the image. First, dihydroxyacetone phosphate (or glycerone phosphate) from glycolysis is used by the cytosolic enzyme glycerol-3-phosphate dehydrogenase [NAD(+)] to synthesize sn-glycerol 3-phosphate. Second, the mitochondrial outer membrane enzyme glycerol-3-phosphate acyltransferase esterifies an acyl-group to the sn-1 position of sn-glycerol 3-phosphate to form 1-acyl-sn-glycerol 3-phosphate (lysophosphatidic acid or LPA). Third, the enzyme 1-acyl-sn-glycerol-3-phosphate acyltransferase converts LPA into phosphatidic acid (PA or 1,2-diacyl-sn-glycerol 3-phosphate) by esterifying an acyl-group to the sn-2 position of the glycerol backbone. PA is then transferred to the inner mitochondrial membrane to continue cardiolipin synthesis. Fourth, magnesium-dependent phosphatidate cytidylyltransferase catalyzes the conversion of PA into CDP-diacylglycerol. Fifth, CDP-diacylglycerol--glycerol-3-phosphate 3-phosphatidyltransferase synthesizes phosphatidylglycerophosphate (PGP). Sixth, phosphatidylglycerophosphatase and protein-tyrosine phosphatase dephosphorylates PGP to form phosphatidylglycerol (PG). Last, cardiolipin synthase catalyzes the synthesis of cardiolipin by transferring a phosphatidyl group from a second CDP-diacylglycerol to PG. It requires a divalent metal cation cofactor.

## References
PMID 16678169, PMID 21173190, PMID 22409430, PMID 16460752, PMID 24549054, PMID 7772607, PMID 14702039, PMID 17974005